v4.1.2 (Halion1/dFBA-Y.lipo): Monobactam biosynthesis
Organism: Yarrowia lipolytica
3 reactions and 3 genes.

1. aspartate kinase, EC 2.7.2.4
   ATP + L-aspartate → 4-phospho-L-aspartate + ADP  (cytoplasm)
   Genes: YALI0D11704g
   Evidence: PMID 9315655
   Note: Reaction included due to orthology and bidirectional BLAST with S. cerevisiae gene, added by getModelFromHomology

2. aspartate-semialdehyde dehydrogenase, EC 1.2.1.11
   4-phospho-L-aspartate + H+ + NADPH → L-aspartate 4-semialdehyde + NADP(+) + phosphate  (cytoplasm)
   Genes: YALI0D13596g
   Evidence: PMID 2570346
   Note: Reaction included due to orthology and bidirectional BLAST with S. cerevisiae gene, added by getModelFromHomology

3. sulfate adenylyltransferase, EC 2.7.7.4
   ATP + H+ + sulphate → 5'-adenylyl sulfate + diphosphate  (cytoplasm)
   Genes: YALI0B08184g
   Evidence: PMID 197388
   Note: Reaction included due to orthology and bidirectional BLAST with S. cerevisiae gene, added by getModelFromHomology

Genes: YALI0D11704g, YALI0D13596g, YALI0B08184g